KBase model GCF_000284255.1: genome-scale metabolic model of Rubrivivax gelatinosus IL144

The model has 1295 reactions, 1173 metabolites and 1041 genes. Metabolites by compartment: cytosol 1068, extracellular space 105.
The model file names no subsystems; reactions are grouped by the subsystem or pathway that their identifiers have in BiGG, VMH, KEGG or MetaCyc, so a group may be only a fragment of its pathway.

Subsystems (reactions, genes):
- Reactions with no subsystem: 248, 239
- Exchange and demand reactions: 107, 0
- Purine metabolism: 64, 56
- Glycerophospholipid metabolism: 63, 21
- Transport: 55, 59
- Porphyrin and chlorophyll metabolism: 45, 44
- Pyrimidine metabolism: 43, 45
- Transport, Inner Membrane: 42, 77
- Fatty acid biosynthesis: 30, 32
- Arginine and proline metabolism: 23, 22
- Glycine, serine and threonine metabolism: 23, 33
- Glycolysis / Gluconeogenesis: 20, 35
- Cysteine and methionine metabolism: 19, 22
- Phenylalanine, tyrosine and tryptophan biosynthesis: 19, 19
- Fatty acid elongation: 18, 18
- Ubiquinone and other terpenoid-quinone biosynthesis: 18, 26
- Lipopolysaccharide biosynthesis: 18, 14
- Glyoxylate and dicarboxylate metabolism: 17, 21
- Oxidative Phosphorylation: 16, 39
- Histidine metabolism: 16, 20
- Alanine, aspartate and glutamate metabolism: 15, 28
- Nicotinate and nicotinamide metabolism: 15, 21
- Valine, leucine and isoleucine degradation: 14, 32
- Pentose phosphate pathway: 14, 16
- Folate biosynthesis: 13, 12
- Inorganic Ion Transport and Metabolism: 13, 21
- Terpenoid backbone biosynthesis: 12, 10
- Pyruvate metabolism: 12, 24
- Citrate cycle (TCA cycle): 11, 14
- Pantothenate and CoA biosynthesis: 11, 12
- Propanoate metabolism: 10, 20
- Lysine biosynthesis: 10, 7
- Lipopolysaccharide Biosynthesis / Recycling: 10, 0
- Riboflavin metabolism: 9, 6
- Starch and sucrose metabolism: 8, 8
- Vitamin B6 metabolism: 8, 6
- One carbon pool by folate: 8, 7
- Valine, leucine and isoleucine biosynthesis: 8, 7
- Amino sugar and nucleotide sugar metabolism: 8, 7
- Peptidoglycan biosynthesis: 7, 6
- Streptomycin biosynthesis: 7, 9
- Fatty Acid Degradation: 7, 20
- Fructose and mannose metabolism: 6, 9
- Methane metabolism: 6, 9
- Thiamine metabolism: 6, 6
- Glutathione metabolism: 5, 10
- Cofactor and Prosthetic Group Biosynthesis: 5, 7
- beta-Alanine metabolism: 5, 15
- Alternate Carbon Metabolism: 5, 7
- Lysine degradation: 4, 7
- Nitrogen metabolism: 4, 8
- Butanoate metabolism: 4, 15
- Carbon fixation in photosynthetic organisms: 4, 7
- Phenylalanine metabolism: 4, 9
- Sulfur metabolism: 4, 3
- Benzoate degradation: 3, 4
- Carotenoid biosynthesis: 3, 3
- Tryptophan metabolism: 3, 5
- D-Alanine metabolism: 3, 2
- Galactose metabolism: 3, 6
- D-Glutamine and D-glutamate metabolism: 3, 3
- Synthesis and degradation of ketone bodies: 3, 8
- Glycerolipid metabolism: 3, 9
- Cysteine Metabolism: 2, 4
- Pentose and glucuronate interconversions: 2, 2
- Ascorbate and aldarate metabolism: 2, 1
- Taurine and hypotaurine metabolism: 2, 10
- Transport, Vacuolar: 2, 2
- Inositol phosphate metabolism: 2, 1
- Phosphonate and phosphinate metabolism: 2, 2
- Transport, Outer Membrane Porin: 2, 3
- superpathway of chorismate metabolism: 2, 2
- Citric Acid Cycle: 2, 8
- Lipid A-core biosynthesis (E. coli K-12): 2, 4
- adenosylcobalamin biosynthesis II (aerobic): 2, 3
- Transport, extracellular: 2, 1
- aerobic respiration I (cytochrome c): 2, 9
- long-chain fatty acid activation: 2, 11
- Biosynthesis of siderophore group nonribosomal peptides: 1, 2
- superpathway of (Kdo)2-lipid A biosynthesis: 1, 1
- (aminomethyl)phosphonate degradation: 1, 1
- Methionine Metabolism: 1, 1
- Purine and Pyrimidine Biosynthesis: 1, 1
- Naphthalene degradation: 1, 2
- poly(ribitol phosphate) wall teichoic acid biosynthesis I (B. subtilis): 1, 1
- Cyanoamino acid metabolism: 1, 2
- catechol degradation to beta-ketoadipate: 1, 1
- Teichoic acid biosynthesis: 1, 1
- superpathway of phospholipid biosynthesis I (bacteria): 1, 2
- Peptidoglycan Metabolism: 1, 2
- superoxide radicals degradation: 1, 2
- Oxidoreduction of electron transfer metabolites: 1, 14
- rubber biosynthesis: 1, 1
- Alanine and Aspartate Metabolism: 1, 2
- Lipids: 1, 1
- ATP biosynthesis: 1, 6
- superpathway of methylglyoxal degradation: 1, 1
- ophiobolin F biosynthesis: 1, 1
- enterobacterial common antigen biosynthesis: 1, 1
- Quinone Biosynthesis: 1, 1
- Selenocompound metabolism: 1, 1
- L-methionine salvage from L-homocysteine: 1, 1
- pyruvate fermentation to hexanol (engineered): 1, 1
- Valine, leucine, and isoleucine metabolism: 1, 3
- Carbon fixation pathways in prokaryotes: 1, 8
- superpathway of cytosolic glycolysis (plants), pyruvate dehydrogenase and TCA cycle: 1, 3
- Channel-type facilitator: 1, 2
- Carbohydrates and related molecules: 1, 1
- trehalose biosynthesis I: 1, 1
- Nucleotide Metabolism: 1, 1
- Aminobenzoate degradation: 1, 3
- superpathway of histidine, purine, and pyrimidine biosynthesis: 1, 1
- Respiration: 1, 1
- sedoheptulose bisphosphate bypass: 1, 2
- superpathway of purine nucleotides de novo biosynthesis II: 1, 1
- pentose phosphate pathway (oxidative branch) I: 1, 1
- beta-alanine biosynthesis II: 1, 1
- Transport, periplasmatic: 1, 2
- Fatty acid activation: 1, 11
- L-lysine biosynthesis I: 1, 0
- Fatty acid synthesis: 1, 0
- L-leucine degradation I: 1, 0
- Threonine and Lysine Metabolism: 1, 0

Biomass reaction GramNegativeBiomass auto biomass: 35.5403 H2O + 40.1102 ATP + 0.00309647 NAD + 0.00309647 NADP + 0.00309647 CoA + 0.00309647 FAD + 0.00309647 Pyridoxal phosphate + 0.00309647 S-Adenosyl-L-methionine + 0.219088 L-Glutamate + 0.00309647 Heme + 0.00309647 Mn2+ + 0.50987 Glycine + 0.00309647 Zn2+ + 0.427934 L-Alanine + 0.135407 GTP + 0.285438 L-Lysine + 0.200831 L-Aspartate + 0.00309647 GSH + 0.00309647 Sulfate + 0.246697 L-Arginine + 0.0841036 CTP + 0.219088 L-Glutamine + 0.179456 L-Serine + 0.00309647 TPP + 0.00309647 Cu2+ + 0.127801 L-Methionine + 0.0908319 UTP + 0.00309647 Ca2+ + 0.0472019 L-Tryptophan + 0.154519 L-Phenylalanine + 0.120677 L-Tyrosine + 0.0761465 L-Cysteine + 0.00309647 Tetrahydrofolate + 0.00309647 Cl- + 0.375389 L-Leucine + 0.00922589 dATP + 0.00309647 Putrescine + 0.0792636 L-Histidine + 0.184355 L-Proline + 0.200831 L-Asparagine + 0.00309647 Co2+ + 0.352233 L-Valine + 0.211073 L-Threonine + 0.00309647 Calomide + 0.00309647 10-Formyltetrahydrofolate + 0.00309647 K+ + 0.00309647 Riboflavin + 0.0228084 dGTP + 0.00309647 Mg + 0.00309647 Spermidine + 0.241799 L-Isoleucine + 0.00309647 5-Methyltetrahydrofolate + 0.0228084 dCTP + 0.00922589 TTP + 0.00309647 Siroheme + 0.0250106 Bactoprenyl diphosphate + 0.00309647 Fe2+ + 0.00309647 fe3 + 0.00309647 ACP + 0.00309647 2-Demethylmenaquinone 8 + 0.0250106 core oligosaccharide lipid A + 0.00309647 Menaquinone 8 + 0.010648 phosphatidylethanolamine dioctadecanoyl + 0.010648 Phosphatidylglycerol dioctadecanoyl + 0.00309647 Ubiquinone-8 + 0.0250106 Peptidoglycan polymer (n subunits) + 0.010648 Diisoheptadecanoylphosphatidylethanolamine + 0.010648 Dianteisoheptadecanoylphosphatidylethanolamine + 0.010648 Diisoheptadecanoylphosphatidylglycerol + 0.010648 Dianteisoheptadecanoylphosphatidylglycerol + 0.010648 Stearoylcardiolipin (B. subtilis) + 0.010648 Isoheptadecanoylcardiolipin (B. subtilis) + 0.010648 Anteisoheptadecanoylcardiolipin (B. subtilis) + Protein biosynthesis + DNA replication + RNA transcription => 40 ADP + 39.9969 Phosphate + 0.484587 PPi + 40 H+ + 0.00309647 Dimethylbenzimidazole + 0.00309647 Cobinamide + Biomass + 0.00309647 apo-ACP + 0.0250106 Peptidoglycan polymer (n-1 subunits)